Model Exported from COBRA Toolbox (CarolinSchulte/bacteroid-metabolism): Glycine, serine, threonine metabolism
Organism: an organism or community that the file does not name
17 reactions and 17 genes.

1. L-O-Phosphoserine phosphohydrolase, EC 3.1.3.3
   H2O + phosphoserine → Phosphate + L-Serine  (cytosol_0)
   Genes: RL_RS16745
   Note: SerB essential for growth on minimal media according to Wheatley e al. 2017

2. serine hydroxymethyltransferase- SHMT, EC 2.1.2.1
   H2O + Glycine + 5-10-Methylenetetrahydrofolate ⇌ L-Serine + Tetrahydrofolate  (cytosol_0)
   Genes: RL_RS08395
   Note: GlyA detected in bacteroid proteome; insertions cause growth defects on minimal media according to Wheatley et al. 2017

3. serine O-acetyltransferase, EC 2.3.1.30
   Acetyl-CoA + L-Serine → CoA + O-Acetyl-L-serine  (cytosol_0)
   Genes: RL_RS11450

4. S-aminomethyldihydrolipoylprotein:(6S)-tetrahydrofolate, EC 2.1.2.10
   Tetrahydrofolate + S-Aminomethyldihydrolipoylprotein → NH3 + 5-10-Methylenetetrahydrofolate + Dihydrolipolprotein  (cytosol_0)
   Genes: RL_RS13255
   Note: GcvT detected in bacteroid proteome

5. dihydrolipoylprotein:NAD+ oxidoreductase, EC 1.8.1.4
   NAD + Dihydrolipolprotein ⇌ NADH + H+ + Lipoylprotein  (cytosol_0)
   Genes: RL_RS11630 and RL_RS22840
   Note: LpdA1 and LpdA2 detected in bacteroid proteome; insertions in both genes cause growth defects on minimal media according to Wheatley et al. 2017

6. glycine:lipoylprotein oxidoreductase (decarboxylating and, EC 1.4.4.2
   Glycine + H+ + Lipoylprotein → CO2 + S-Aminomethyldihydrolipoylprotein  (cytosol_0)
   Genes: RL_RS13265
   Note: GcvP detected in bacteroid proteome

7. 3-phospho-glycerate dehydrogenase, EC 1.1.1.95
   NAD + 3-Phosphoglycerate ⇌ NADH + H+ + 3-Phosphonooxypyruvate  (cytosol_0)
   Genes: RL_RS20430
   Note: Protein detected in bacteroid proteome; gene essential for growth on minimal media according to Wheatley et al. 2017

8. phosphoserine aminotransferase, EC 2.6.1.52
   2-Oxoglutarate + phosphoserine ⇌ L-Glutamate + 3-Phosphonooxypyruvate  (cytosol_0)
   Genes: RL_RS20435
   Note: SerC detected in bacteroid proteome; gene essential for growth on minimal media according to Wheatley et al. 2017

9. homoserine dehydrogenase, EC 1.1.1.3
   NAD + L-Homoserine ⇌ NADH + H+ + L-Aspartate4-semialdehyde  (cytosol_0)
   Genes: RL_RS10880
   Note: Hom1 identified in bacteroid proteome; gene essential for growth on minimal media according to Wheatley et al. 2017

10. homoserine kinase, EC 2.7.1.39
   ATP + L-Homoserine → ADP + H+ + O-Phospho-L-homoserine  (cytosol_0)
   Genes: RL_RS05355
   Note: ThrB identified in bacteroid proteome; gene essential for growth on minimal media according to Wheatley et al. 2017

11. threonine synthase, EC 4.2.3.1
   H2O + O-Phospho-L-homoserine → Phosphate + L-Threonine  (cytosol_0)
   Genes: RL_RS05510
   Note: gene essential for growth on minimal media according to Wheatley et al. 2017

12. L-Threonine acetaldehyde-lyase, EC 4.1.2.5
   L-Threonine ⇌ Glycine + Acetaldehyde  (cytosol_0)
   Genes: RL_RS21085
   Note: LtaE detected in bacteroid proteome

13. Succinyl-CoA:glycine C-succinyl-transferase(decarboxylating), EC 2.3.1.29
   Acetyl-CoA + Glycine ⇌ CoA + L-2-Amino-acetoacetate  (cytosol_0)
   Genes: RL_RS17545
   Note: Kbl detected in bacteroid proteome

14. L-Threonine:NAD+ oxidoreductase, EC 1.1.1.103
   NAD + L-Threonine ⇌ NADH + H+ + L-2-Amino-acetoacetate  (cytosol_0)
   Genes: RL_RS17540
   Note: Tdh detected in bacteroid proteome

15. L-2-amino-3-oxobutanoate decarboxylation (spontaneous), EC 1.1.1.381
   H+ + L-2-Amino-acetoacetate → CO2 + Aminoacetone  (cytosol_0)
   Genes: none (spontaneous)

16. Aminoacetone:oxygen oxidoreductase(deaminating)(flavin-containing), EC 1.4.3.21
   H2O + O2 + Aminoacetone → NH3 + H2O2 + 2-Oxopropanal  (cytosol_0)
   Genes: RL_RS15680

17. threonine dehydratase, EC 4.3.1.19
   L-Threonine → NH3 + 2-Oxobutyrate  (cytosol_0)
   Genes: RL_RS20910
   Note: TdcB1 detected in bacteroid proteome